# Cardiolipin Biosynthesis CL(18:2(9Z,12Z)/14:0/22:5(7Z,10Z,13Z,16Z,19Z)/22:6(4Z,7Z,10Z,13Z,16Z,19Z)) (SMP0656613)

Organism: Rattus norvegicus
Category: Metabolite Pathway / Metabolic

## Description
Cardiolipin (CL) is an important component of the inner mitochondrial membrane where it constitutes about 20% of the total lipid composition. It is essential for the optimal function of numerous enzymes that are involved in mitochondrial energy metabolism (Wikipedia). Cardiolipin biosynthesis occurs mainly in the mitochondria, but there also exists an alternative synthesis route for CDP-diacylglycerol that takes place in the endoplasmic reticulum. This second route may supplement this pathway. All membrane-localized enzymes are coloured dark green in the image. First, dihydroxyacetone phosphate (or glycerone phosphate) from glycolysis is used by the cytosolic enzyme glycerol-3-phosphate dehydrogenase [NAD(+)] to synthesize sn-glycerol 3-phosphate. Second, the mitochondrial outer membrane enzyme glycerol-3-phosphate acyltransferase esterifies an acyl-group to the sn-1 position of sn-glycerol 3-phosphate to form 1-acyl-sn-glycerol 3-phosphate (lysophosphatidic acid or LPA). Third, the enzyme 1-acyl-sn-glycerol-3-phosphate acyltransferase converts LPA into phosphatidic acid (PA or 1,2-diacyl-sn-glycerol 3-phosphate) by esterifying an acyl-group to the sn-2 position of the glycerol backbone. PA is then transferred to the inner mitochondrial membrane to continue cardiolipin synthesis. Fourth, magnesium-dependent phosphatidate cytidylyltransferase catalyzes the conversion of PA into CDP-diacylglycerol. Fifth, CDP-diacylglycerol--glycerol-3-phosphate 3-phosphatidyltransferase synthesizes phosphatidylglycerophosphate (PGP). Sixth, phosphatidylglycerophosphatase and protein-tyrosine phosphatase dephosphorylates PGP to form phosphatidylglycerol (PG). Last, cardiolipin synthase catalyzes the synthesis of cardiolipin by transferring a phosphatidyl group from a second CDP-diacylglycerol to PG. It requires a divalent metal cation cofactor.

## References
PMID 15057822, PMID 22673903, PMID 15489334, PMID 15632090